Alanine and Aspartate Metabolism in an organism or community that the file does not name
Subsystem of Automatically generated model for Zebrafish-Brain-het - Zebrafish-Brain-het (SimonLammmm/ad-pd-retinoid), a genome-scale metabolic model of an organism or community that the file does not name. It holds 5 reactions.
The model file names no subsystems; reactions are grouped by the subsystem or pathway that their identifiers have in BiGG, VMH, KEGG or MetaCyc, so a group may be only a fragment of its pathway.

- 2-Oxoglutarate + L-Alanine <-> Pyruvate + L-Glutamate in the cytoplasm. L-Alanine:2-oxoglutarate aminotransferase [cytosol] (EC 2.6.1.2), no gene assigned.
- 2-Oxoglutarate + L-Aspartate <-> L-Glutamate + Oxaloacetate in the mitochondrial matrix. L-Aspartate:2-oxoglutarate aminotransferase [mitochondria] (EC 2.6.1.1), no gene assigned.
- ATP + Ammonia + L-Aspartate -> Diphosphate + AMP + L-Asparagine in the cytoplasm. L-aspartate:ammonia ligase (AMP-forming) [cytosol] (EC 6.3.5.4), no gene assigned.
- H2O + L-Asparagine -> Ammonia + L-Aspartate in the cytoplasm. L-Asparagine amidohydrolase [plasma membrane] (EC 3.5.1.1), no gene assigned.
- H2O + ATP + L-Aspartate + L-Glutamine -> Diphosphate + AMP + L-Glutamate + L-Asparagine in the cytoplasm. L-aspartate:L-glutamine amido-ligase (AMP-forming) [cytosol] (EC 6.3.5.4), no gene assigned.